One subsystem of Path2Models BMID000000141954, a genome-scale metabolic model of Salmonella typhimurium (strain 4/74): 31 reactions and 89 genes.
The model assigns no subsystems; reactions are grouped by the KEGG pathway of their KEGG reaction, so a group may be only a fragment of its pathway. Arrows are two-way because the pipeline did not curate directions.

1. Succinate:CoA ligase (ADP-forming), EC 6.2.1.4, 6.2.1.5
   ADP + phosphate + succinyl-CoA(5-) <=> CoA + succinate(2-) + ATP  (intracellular)
   Genes: STM474_0761 or STM474_0762

2. Succinate:(acceptor) oxidoreductase, EC 1.3.5.1, 1.3.99.1
   H(+) + succinate(2-) + FAD <=> H(+) + FADH2 + fumarate(2-)  (intracellular)
   Genes: STM474_0755 or STM474_0756 or STM474_0757 or STM474_0758 or STM474_4537 or STM474_4538 or STM474_4539 or STM474_4540

3. (S)-malate hydro-lyase (fumarate-forming), EC 4.2.1.2
   H2O + fumarate(2-) <=> (S)-malate  (intracellular)
   Genes: STM474_0786 or STM474_0787 or STM474_1475 or STM474_1476 or STM474_4496 or MetaCyc_GH9O_1847_MONOMER or MetaCyc_GH9O_2758_MONOMER

4. (S)-malate:NAD+ oxidoreductase, EC 1.1.1.299, 1.1.1.37, 1.1.1.38
   H(+) + NADH(2-) + oxaloacetate <=> NAD(+) + (S)-malate  (intracellular)
   Genes: STM474_3519

5. succinyl-CoA:malate CoA-transferase, EC 2.8.3.-
   succinyl-CoA(5-) + (S)-malate <=> (S)-malyl-CoA + succinate(2-)  (intracellular)
   Genes: STM474_0761 or STM474_0762

6. (3S)-3-carboxy-3-hydroxypropanoyl-CoA glyoxylate-lyase (acetyl-CoA-forming), EC 4.1.3.24
   acetyl-CoA(4-) + glyoxylate <=> (S)-malyl-CoA  (intracellular)

7. (S)-3-Hydroxybutanoyl-CoA:NAD+ oxidoreductase, EC 1.1.1.157, 1.1.1.211, 1.1.1.35
   H(+) + NADH(2-) + acetoacetyl-CoA(4-) <=> (S)-3-hydroxybutanoyl-CoA(4-) + NAD(+)  (intracellular)
   Genes: STM474_2487 or STM474_4161

8. (S)-3-Hydroxybutanoyl-CoA hydro-lyase, EC 4.2.1.-, 4.2.1.116, 4.2.1.17, 4.2.1.55
   H2O + crotonoyl-CoA(4-) <=> (S)-3-hydroxybutanoyl-CoA(4-)  (intracellular)
   Genes: STM474_2487 or STM474_4161

9. 5-methyltetrahydrofolate:NAD+ oxidoreductase, EC 1.5.1.20
   H(+) + NADH(2-) + (6R)-5,10-methylenetetrahydrofolate <=> 5-methyltetrahydrofolate(2-) + NAD(+)  (intracellular)
   Genes: STM474_4290 or MetaCyc_GH9O_5077_MONOMER

10. isocitrate hydro-lyase (cis-aconitate-forming), EC 4.2.1.3
   H2O + cis-aconitate(3-) <=> isocitrate(3-)  (intracellular)
   Genes: STM474_0167 or STM474_1727

11. Isocitrate:NADP+ oxidoreductase (decarboxylating), EC 1.1.1.42
   CO(2) + 2-oxoglutarate + NADPH <=> NADP(+) + isocitrate(3-)  (intracellular)
   Genes: STM474_1236

12. 3-hydroxypropionate:NADP+ oxidoreductase, EC 1.1.1.-, 1.1.1.298
   H(+) + 3-oxopropanoate + NADPH <=> NADP(+) + 3-hydroxypropanoate  (intracellular)
   Genes: STM474_1522

13. 3-hydroxypropionate:CoA ligase (AMP-forming), EC 6.2.1.36
   diphosphate(3-) + 3-hydroxypropanoyl-CoA(4-) + AMP <=> CoA + ATP + 3-hydroxypropanoate  (intracellular)
   Genes: MetaCyc_GH9O_3218_MONOMER

14. 3-oxopropanoate:NADP+ oxidoreductase (CoA-malonylating), EC 1.2.1.-, 1.2.1.18, 1.2.1.75
   H(+) + malonyl-CoA(5-) + NADPH <=> CoA + 3-oxopropanoate + NADP(+)  (intracellular)
   Genes: STM474_4619

15. 5,10-methylenetetrahydrofolate:NADP+ oxidoreductase, EC 1.5.1.5
   (6R)-5,10-methylenetetrahydrofolate + NADP(+) <=> (6R)-5,10-methenyltetrahydrofolate + NADPH  (intracellular)
   Genes: STM474_0563 or MetaCyc_GH9O_3015_MONOMER

16. 5,10-Methenyltetrahydrofolate 5-hydrolase (decyclizing), EC 3.5.4.9, 6.3.4.3
   H2O + (6R)-5,10-methenyltetrahydrofolate <=> H(+) + 10-formyltetrahydrofolate(2-)  (intracellular)
   Genes: STM474_0563 or MetaCyc_GH9O_3015_MONOMER

17. Formate:tetrahydrofolate ligase (ADP-forming), EC 3.5.4.9, 6.3.4.3
   ATP + formate + (6S)-5,6,7,8-tetrahydrofolate <=> 10-formyltetrahydrofolate(2-) + ADP + phosphate  (intracellular)
   Genes: STM474_1915 or STM474_2603 or STM474_4362 or MetaCyc_GH9O_3015_MONOMER

18. formate:NADP+ oxidoreductase, EC 1.2.1.2, 1.2.1.43
   formate + NADP(+) <=> CO(2) + NADPH  (intracellular)
   Genes: STM474_1581 or STM474_1582 or STM474_1583 or STM474_4214 or STM474_4215 or STM474_4216 or STM474_4481

19. phosphate:oxaloacetate carboxy-lyase (adding phosphate;phosphoenolpyruvate-forming), EC 4.1.1.31
   H(+) + oxaloacetate + phosphate <=> CO(2) + H2O + phosphoenolpyruvate  (intracellular)
   Genes: STM474_4303 or STM474_3667

20. pyruvate:ferredoxin 2-oxidoreductase (CoA-acetylating), EC 1.2.7.-, 1.2.7.1
   H(+) + CO(2) + reduced ferredoxin + acetyl-CoA(4-) <=> CoA + oxidized ferredoxin + pyruvate  (intracellular)
   Genes: STM474_0160 or STM474_0161 or STM474_0162 or STM474_0868 or STM474_0959 or STM474_3395 or STM474_4298 or STM474_1663

21. 2-oxoglutarate:ferredoxin oxidoreductase (decarboxylating), EC 1.2.7.3
   2 H(+) + CO(2) + 2 reduced ferredoxin + succinyl-CoA(5-) <=> CoA + 2 oxidized ferredoxin + 2-oxoglutarate  (intracellular)
   Genes: STM474_0162 or STM474_0759 or STM474_0760

22. ATP:pyruvate,water phosphotransferase, EC 2.7.9.2
   H2O + pyruvate + ATP <=> 2 H(+) + AMP + phosphoenolpyruvate + phosphate  (intracellular)
   Genes: STM474_1354 or STM474_1382 or STM474_1920 or MetaCyc_GH9O_1982_MONOMER

23. Pyruvate:carbon-dioxide ligase (ADP-forming), EC 6.4.1.1
   pyruvate + ATP + bicarbonate <=> H(+) + oxaloacetate + ADP + phosphate  (intracellular)
   Genes: STM474_0057 or STM474_0058 or STM474_0059 or STM474_0791 or STM474_0792 or STM474_0793 or STM474_3511 or STM474_3513

24. acetyl-CoA:oxaloacetate C-acetyltransferase [(pro-S)-carboxymethyl-forming, ADP-phosphorylating], EC 2.3.3.8, 4.1.3.6
   CoA + citrate + ATP <=> acetyl-CoA(4-) + oxaloacetate + ADP + phosphate  (intracellular)
   Genes: STM474_0753 or STM474_0062 or STM474_0063 or STM474_0064 or STM474_0642 or STM474_0643 or STM474_0644 or STM474_3269

25. Acetate:CoA ligase (AMP-forming), EC 6.2.1.1
   diphosphate(3-) + AMP + acetyl-CoA(4-) <=> CoA + acetate + ATP  (intracellular)
   Genes: STM474_4471 or MetaCyc_GH9O_5259_MONOMER

26. ATP:acetate phosphotransferase, EC 2.7.2.1, 2.7.2.15
   acetyl phosphate(2-) + ADP <=> acetate + ATP  (intracellular)
   Genes: STM474_2142 or STM474_2434 or MetaCyc_GH9O_635_MONOMER or MetaCyc_GH9O_4035_MONOMER

27. Acetyl-CoA:acetyl-CoA C-acetyltransferase, EC 2.3.1.16, 2.3.1.9
   CoA + acetoacetyl-CoA(4-) <=> 2 acetyl-CoA(4-)  (intracellular)
   Genes: STM474_3166

28. acetyl-CoA:phosphate acetyltransferase, EC 2.3.1.8
   CoA + acetyl phosphate(2-) <=> acetyl-CoA(4-) + phosphate  (intracellular)
   Genes: STM474_2435 or STM474_2569 or MetaCyc_GH9O_484_MONOMER or MetaCyc_GH9O_634_MONOMER

29. Acetyl-CoA:carbon-dioxide ligase (ADP-forming), EC 6.4.1.2
   H(+) + malonyl-CoA(5-) + ADP + phosphate <=> acetyl-CoA(4-) + ATP + bicarbonate  (intracellular)
   Genes: STM474_0241 or STM474_2465 or STM474_3541 or STM474_3542

30. citrate hydro-lyase (cis-aconitate-forming), EC 4.2.1.3, 4.2.1.4
   H2O + cis-aconitate(3-) <=> citrate  (intracellular)
   Genes: STM474_0167 or STM474_1727 or MetaCyc_GH9O_196_MONOMER or MetaCyc_GH9O_1536_MONOMER

31. 3-Hydroxypropionyl-CoA hydro-lyase, EC 4.2.1.116, 4.2.1.17
   H2O + acryloyl-CoA(4-) <=> 3-hydroxypropanoyl-CoA(4-)  (intracellular)
   Genes: STM474_2487 or STM474_4161 or MetaCyc_GH9O_3218_MONOMER

Subsystem: Carbon fixation pathways in prokaryotes